A KEGG organism pathway
Organism: Enterobacter sp. YSU (Prokaryotes > Bacteria > Enterobacteria > Enterobacter)
Genes are placed on KEGG's reference pathway by orthology. The organism may not use every step.
Only part of this genome's gene assignments is listed here.

Reaction sequence 1:
(1) ADP => dADP. dADP + Thioredoxin disulfide + H2O <=> Thioredoxin + ADP (R02017, EC 1.17.4.1). Catalysed by ribonucleoside-diphosphate reductase alpha chain: nrdE (H2Z33_13925), nrdA (H2Z33_15950); ribonucleoside-diphosphate reductase beta chain: nrdF (H2Z33_13920), nrdB (H2Z33_15945).
(2) dADP <=> dATP. ATP + dADP <=> ADP + dATP (R01137, EC 2.7.4.6). Catalysed by nucleoside-diphosphate kinase: ndk (H2Z33_14935).
(3) New starting compound: GDP => dGDP. dGDP + Thioredoxin disulfide + H2O <=> GDP + Thioredoxin (R02019, EC 1.17.4.1). Catalysed by ribonucleoside-diphosphate reductase alpha chain: nrdE, nrdA; ribonucleoside-diphosphate reductase beta chain: nrdF, nrdB.
(4) dGDP <=> dGTP. ATP + dGDP <=> ADP + dGTP (R01857, EC 2.7.4.6). Catalysed by nucleoside-diphosphate kinase: ndk.
(5) New starting compound: CDP => dCDP. dCDP + Thioredoxin disulfide + H2O <=> Thioredoxin + CDP (R02024, EC 1.17.4.1). Catalysed by ribonucleoside-diphosphate reductase alpha chain: nrdE, nrdA; ribonucleoside-diphosphate reductase beta chain: nrdF, nrdB.
(6) dCDP <=> dCTP. ATP + dCDP <=> ADP + dCTP (R02326, EC 2.7.4.6). Catalysed by nucleoside-diphosphate kinase: ndk.
(7) New starting compound: UDP <=> dUDP. dUDP + Thioredoxin disulfide + H2O <=> Thioredoxin + UDP (R02018, EC 1.17.4.1). Catalysed by ribonucleoside-diphosphate reductase alpha chain: nrdE, nrdA; ribonucleoside-diphosphate reductase beta chain: nrdF, nrdB.
(8) dUDP <=> dUTP. ATP + dUDP <=> ADP + dUTP (R02331, EC 2.7.4.6). Catalysed by nucleoside-diphosphate kinase: ndk.

Reaction sequence 2:
(1) IMP => Xanthosine 5'-phosphate. IMP + NAD+ + H2O <=> Xanthosine 5'-phosphate + NADH + H+ (R01130, EC 1.1.1.205). Catalysed by IMP dehydrogenase: guaB (H2Z33_15005).
(2) Xanthosine 5'-phosphate => GMP. ATP + Xanthosine 5'-phosphate + Ammonia <=> AMP + Diphosphate + GMP (R01230, EC 6.3.5.2). Catalysed by GMP synthase (glutamine-hydrolysing): guaA (H2Z33_15010). Alternatively: ATP + Xanthosine 5'-phosphate + L-Glutamine + H2O <=> AMP + Diphosphate + GMP + L-Glutamate (R01231, EC 6.3.5.2). Catalysed by GMP synthase (glutamine-hydrolysing): guaA.
(3) GMP <=> GDP. ATP + GMP <=> ADP + GDP (R00332, EC 2.7.4.8). Catalysed by guanylate kinase: gmk (H2Z33_07195).
(4) GDP <=> GTP. ATP + GDP <=> ADP + GTP (R00330, EC 2.7.4.6). Catalysed by nucleoside-diphosphate kinase: ndk.

Reaction sequence 3:
(1) UMP <=> UDP. ATP + UMP <=> ADP + UDP (R00158, EC 2.7.4.22). Catalysed by uridylate kinase: pyrH (H2Z33_03885).
(2) UDP <=> UTP. ATP + UDP <=> ADP + UTP (R00156, EC 2.7.4.6). Catalysed by nucleoside-diphosphate kinase: ndk.
(3) UTP => CTP. ATP + UTP + Ammonia <=> ADP + Orthophosphate + CTP (R00571, EC 6.3.4.2). Catalysed by CTP synthase: pyrG (H2Z33_13445). Alternatively: ATP + UTP + L-Glutamine + H2O <=> ADP + Orthophosphate + CTP + L-Glutamate (R00573, EC 6.3.4.2). Catalysed by CTP synthase: pyrG.
(4) CTP <=> CDP. ATP + CDP <=> ADP + CTP (R00570, EC 2.7.4.6). Catalysed by nucleoside-diphosphate kinase: ndk.

Reaction sequence 4 (genes listed for only part of it):
(1) UDP <=> dUDP. Reaction R02018 (nrdE, nrdA, nrdF, nrdB), as in step 7 of reaction sequence 1.
(2) dUDP <=> dUTP. Reaction R02331 (ndk), as in step 8 of reaction sequence 1.
(3) dUTP => dUMP. dUTP + H2O <=> dUMP + Diphosphate (R02100, EC 3.6.1.23). Catalysed by dUTP diphosphatase: dut (H2Z33_07125).
(4) dUMP => dTMP. dUMP + 5,10-Methylenetetrahydrofolate <=> Dihydrofolate + dTMP (R02101, EC 2.1.1.45). Catalysed by thymidylate synthase: thyA (H2Z33_13260).
(5) dTMP => dTDP. Reaction R02094.
(6) dTDP <=> dTTP. ATP + dTDP <=> ADP + dTTP (R02093, EC 2.7.4.6). Catalysed by nucleoside-diphosphate kinase: ndk.

Reaction sequence 5 (genes listed for only part of it):
(1) IMP => N6-(1,2-Dicarboxyethyl)-AMP. Reaction R01135.
(2) N6-(1,2-Dicarboxyethyl)-AMP => AMP. N6-(1,2-Dicarboxyethyl)-AMP <=> Fumarate + AMP (R01083, EC 4.3.2.2). Catalysed by adenylosuccinate lyase: purB (H2Z33_22065).
(3) AMP <=> ADP. ATP + AMP <=> 2 ADP (R00127, EC 2.7.4.3). Catalysed by adenylate kinase: adk (H2Z33_02370).
(4) ADP <=> ATP. ATP + NDP <=> ADP + Nucleoside triphosphate (R00331, EC 2.7.4.6). Catalysed by nucleoside-diphosphate kinase: ndk.

Reaction sequence 6 (genes listed for only part of it):
(1) AMP => IMP. Reaction R00181.
(2) IMP => Inosine. IMP + H2O <=> Inosine + Orthophosphate (R01126, EC 3.1.3.5, 3.1.3.-). Catalysed by 5'-nucleotidase: nagD (H2Z33_01415); 5'/3'-nucleotidase: surE (H2Z33_13560); GMP/IMP 5'-nucleotidase: yrfG (H2Z33_10015).
(3) From the substrate of step 1: AMP => Adenosine. AMP + H2O <=> Adenosine + Orthophosphate (R00183, EC 3.1.3.5). Catalysed by 5'-nucleotidase: nagD; 5'/3'-nucleotidase: surE.
(4) Adenosine => Inosine. Adenosine + H2O <=> Inosine + Ammonia (R01560, EC 3.5.4.4). Catalysed by adenosine deaminase: add (H2Z33_21070).
(5) Inosine <=> Hypoxanthine. Inosine + Orthophosphate <=> Hypoxanthine + alpha-D-Ribose 1-phosphate (R01863, EC 2.4.2.1). Catalysed by purine-nucleoside phosphorylase: deoD (H2Z33_04775); purine/pyrimidine-nucleoside phosphorylase: ppnP (H2Z33_02900).
(6) Hypoxanthine => Xanthine. Reaction R01768 or R01769.
(7) Xanthine => Urate. Reaction R02103 or R02107.

Reaction sequence 7 (genes listed for only part of it):
(1) GMP => Guanosine. GMP + H2O <=> Guanosine + Orthophosphate (R01227, EC 3.1.3.5, 3.1.3.-). Catalysed by 5'-nucleotidase: nagD; 5'/3'-nucleotidase: surE; GMP/IMP 5'-nucleotidase: yrfG.
(2) Guanosine <=> Guanine. Guanosine + Orthophosphate <=> Guanine + alpha-D-Ribose 1-phosphate (R02147, EC 2.4.2.1). Catalysed by purine-nucleoside phosphorylase: deoD; purine/pyrimidine-nucleoside phosphorylase: ppnP.
(3) Guanine => Xanthine. Reaction R01676.
(4) Xanthine => Urate. Reaction R02103 or R02107.

Further reactions:
- AMP => Adenine. AMP + H2O <=> Adenine + D-Ribose 5-phosphate (R00182, EC 3.2.2.4). Catalysed by pyrimidine/purine-5'-nucleotide nucleosidase: ppnN (H2Z33_13375).
- Adenine <=> AMP. AMP + Diphosphate <=> Adenine + 5-Phospho-alpha-D-ribose 1-diphosphate (R00190, EC 2.4.2.7). Catalysed by adenine phosphoribosyltransferase: apt (H2Z33_02395).
- Hypoxanthine => IMP. IMP + Diphosphate <=> Hypoxanthine + 5-Phospho-alpha-D-ribose 1-diphosphate (R01132, EC 2.4.2.8). Catalysed by hypoxanthine phosphoribosyltransferase: hpt (H2Z33_04120).
- dGTP => Deoxyguanosine. dGTP + H2O <=> Deoxyguanosine + Triphosphate (R01856, EC 3.1.5.1). Catalysed by dGTPase: dgt (H2Z33_03930).
- dGMP => Deoxyguanosine. dGMP + H2O <=> Deoxyguanosine + Orthophosphate (R01968, EC 3.1.3.5, 3.1.3.89). Catalysed by 5'-nucleotidase: nagD; 5'/3'-nucleotidase: surE; 5'-deoxynucleotidase: yfbR (H2Z33_15750).
- Deoxyguanosine <=> Guanine. Deoxyguanosine + Orthophosphate <=> Guanine + 2-Deoxy-D-ribose 1-phosphate (R01969, EC 2.4.2.1). Catalysed by purine-nucleoside phosphorylase: deoD.
- Guanine => GMP. GMP + Diphosphate <=> Guanine + 5-Phospho-alpha-D-ribose 1-diphosphate (R01229, EC 2.4.2.22, 2.4.2.8). Catalysed by hypoxanthine phosphoribosyltransferase: hpt; xanthine phosphoribosyltransferase: gpt (H2Z33_03570).
- dGMP <=> dGDP. ATP + dGMP <=> ADP + dGDP (R02090, EC 2.7.4.8). Catalysed by guanylate kinase: gmk.
- CMP => Cytosine. CMP + H2O <=> Cytosine + D-Ribose 5-phosphate (R00510, EC 3.2.2.10). Catalysed by pyrimidine/purine-5'-nucleotide nucleosidase: ppnN.
- Uracil => UMP. UMP + Diphosphate <=> Uracil + 5-Phospho-alpha-D-ribose 1-diphosphate (R00966, EC 2.4.2.9). Catalysed by uracil phosphoribosyltransferase: upp (H2Z33_15105).
- UMP => Uridine. UMP + H2O <=> Uridine + Orthophosphate (R00963, EC 3.1.3.5, 3.1.3.-). Catalysed by 5'-nucleotidase: nagD; 5'/3'-nucleotidase: surE; pyrimidine 5'-nucleotidase: yjjG (H2Z33_04830).
- Uridine => UMP. ATP + Uridine <=> ADP + UMP (R00964, EC 2.7.1.48). Catalysed by uridine kinase: udk (H2Z33_16650).
- UMP => Uracil. UMP + H2O <=> Uracil + D-Ribose 5-phosphate (R12955, EC 3.2.2.10). Catalysed by pyrimidine/purine-5'-nucleotide nucleosidase: ppnN.
- Uridine => UMP. GTP + Uridine <=> GDP + UMP (R00968, EC 2.7.1.48). Catalysed by uridine kinase: udk.
- Uridine => Uracil. Uridine + H2O <=> Uracil + D-Ribose (R01080, EC 3.2.2.3, 3.2.2.8). Catalysed by pyrimidine-specific ribonucleoside hydrolase: rihA (H2Z33_01510).
- Uridine <=> Uracil. Uridine + Orthophosphate <=> Uracil + alpha-D-Ribose 1-phosphate (R01876, EC 2.4.2.2, 2.4.2.3). Catalysed by uridine phosphorylase: udp (H2Z33_06730); purine/pyrimidine-nucleoside phosphorylase: ppnP.
- CMP => Cytidine. CMP + H2O <=> Cytidine + Orthophosphate (R00511, EC 3.1.3.5, 3.1.3.-). Catalysed by 5'-nucleotidase: nagD; 5'/3'-nucleotidase: surE; pyrimidine 5'-nucleotidase: yjjG.
- Cytidine => CMP. ATP + Cytidine <=> ADP + CMP (R00513, EC 2.7.1.48). Catalysed by uridine kinase: udk.
- CMP <=> CDP. ATP + CMP <=> ADP + CDP (R00512, EC 2.7.4.25). Catalysed by CMP/dCMP kinase: cmk (H2Z33_23040).
- Cytidine => CMP. GTP + Cytidine <=> GDP + CMP (R00517, EC 2.7.1.48). Catalysed by uridine kinase: udk.
- Cytidine => Uridine. Cytidine + H2O <=> Uridine + Ammonia (R01878, EC 3.5.4.5). Catalysed by cytidine deaminase: cdd (H2Z33_16225).
- Cytidine => Cytosine. Cytidine + H2O <=> Cytosine + D-Ribose (R02137, EC 3.2.2.8). Catalysed by pyrimidine-specific ribonucleoside hydrolase: rihA.
- Cytidine <=> Cytosine. Cytidine + Orthophosphate <=> Cytosine + alpha-D-Ribose 1-phosphate (R02296, EC 2.4.2.2). Catalysed by purine/pyrimidine-nucleoside phosphorylase: ppnP.
- dUMP => Deoxyuridine. dUMP + H2O <=> Deoxyuridine + Orthophosphate (R02102, EC 3.1.3.5, 3.1.3.89, 3.1.3.-). Catalysed by 5'-nucleotidase: nagD; 5'/3'-nucleotidase: surE; 5'-deoxynucleotidase: yfbR; pyrimidine 5'-nucleotidase: yjjG.
- Deoxyuridine => dUMP. ATP + Deoxyuridine <=> ADP + dUMP (R02099, EC 2.7.1.21). Catalysed by thymidine kinase: tdk (H2Z33_18525).
- dCMP => Deoxycytidine. dCMP + H2O <=> Deoxycytidine + Orthophosphate (R01664, EC 3.1.3.5, 3.1.3.89, 3.1.3.-). Catalysed by 5'-nucleotidase: nagD; 5'/3'-nucleotidase: surE; 5'-deoxynucleotidase: yfbR; pyrimidine 5'-nucleotidase: yjjG.
- dCMP <=> dCDP. ATP + dCMP <=> ADP + dCDP (R01665, EC 2.7.4.25). Catalysed by CMP/dCMP kinase: cmk.
- Deoxycytidine => Deoxyuridine. Deoxycytidine + H2O <=> Deoxyuridine + Ammonia (R02485, EC 3.5.4.5). Catalysed by cytidine deaminase: cdd.
- dCTP => dUTP. dCTP + H2O <=> dUTP + Ammonia (R02325, EC 3.5.4.13). Catalysed by dCTP deaminase: dcd (H2Z33_16655).
- dTMP => Thymidine. dTMP + H2O <=> Thymidine + Orthophosphate (R01569, EC 3.1.3.5, 3.1.3.89, 3.1.3.-). Catalysed by 5'-nucleotidase: nagD; 5'/3'-nucleotidase: surE; 5'-deoxynucleotidase: yfbR; pyrimidine 5'-nucleotidase: yjjG.
- Thymidine => dTMP. ATP + Thymidine <=> ADP + dTMP (R01567, EC 2.7.1.21). Catalysed by thymidine kinase: tdk.
- dTMP => Thymine. dTMP + H2O <=> Thymine + 2-Deoxy-D-ribose 1-phosphate (R12956, EC 3.2.2.10). Catalysed by pyrimidine/purine-5'-nucleotide nucleosidase: ppnN.
- Thymidine <=> Thymine. Thymidine + Orthophosphate <=> Thymine + 2-Deoxy-D-ribose 1-phosphate (R01570, EC 2.4.2.2, 2.4.2.4). Catalysed by thymidine phosphorylase: deoA (H2Z33_04785); purine/pyrimidine-nucleoside phosphorylase: ppnP.
- dTTP => dTMP. dTTP + H2O <=> dTMP + Diphosphate (R11323, EC 3.6.1.9, 3.6.1.-). Catalysed by nucleoside triphosphate diphosphatase: mazG (H2Z33_13440); nucleoside triphosphate pyrophosphatase: maf (H2Z33_10645).
- Adenosine <=> Adenine. Adenosine + Orthophosphate <=> Adenine + alpha-D-Ribose 1-phosphate (R01561, EC 2.4.2.1). Catalysed by purine-nucleoside phosphorylase: deoD; purine/pyrimidine-nucleoside phosphorylase: ppnP.
- Xanthine => Xanthosine 5'-phosphate. Xanthosine 5'-phosphate + Diphosphate <=> Xanthine + 5-Phospho-alpha-D-ribose 1-diphosphate (R02142, EC 2.4.2.22, 2.4.2.8). Catalysed by hypoxanthine phosphoribosyltransferase: hpt; xanthine phosphoribosyltransferase: gpt.
- Xanthosine 5'-phosphate => Xanthosine. Xanthosine 5'-phosphate + H2O <=> Xanthosine + Orthophosphate (R02719, EC 3.1.3.5). Catalysed by 5'-nucleotidase: nagD; 5'/3'-nucleotidase: surE.
- Xanthosine <=> Xanthine. Xanthosine + Orthophosphate <=> Xanthine + alpha-D-Ribose 1-phosphate (R02297, EC 2.4.2.1). Catalysed by purine-nucleoside phosphorylase: deoD; purine/pyrimidine-nucleoside phosphorylase: ppnP.
- ATP => AMP. ATP + H2O <=> AMP + Diphosphate (R00087, EC 3.6.1.9). Catalysed by nucleoside triphosphate diphosphatase: mazG.
- ATP => dATP. ATP + Formate <=> dATP + CO2 + H2O (R11634, EC 1.1.98.6). Catalysed by ribonucleoside-triphosphate reductase (formate): nrdD (H2Z33_05485).
- GTP => GMP. GTP + H2O <=> GMP + Diphosphate (R00426, EC 3.6.1.9). Catalysed by nucleoside triphosphate diphosphatase: mazG.
- GTP => dGTP. GTP + Formate <=> dGTP + CO2 + H2O (R11633, EC 1.1.98.6). Catalysed by ribonucleoside-triphosphate reductase (formate): nrdD.
- UTP => UMP. UTP + H2O <=> UMP + Diphosphate (R00662, EC 3.6.1.9, 3.6.1.-). Catalysed by nucleoside triphosphate diphosphatase: mazG; nucleoside triphosphate pyrophosphatase: maf.
- UTP => dUTP. UTP + Formate <=> dUTP + CO2 + H2O (R11635, EC 1.1.98.6). Catalysed by ribonucleoside-triphosphate reductase (formate): nrdD.
- CTP => CMP. CTP + H2O <=> CMP + Diphosphate (R00515, EC 3.6.1.9, 3.6.1.-). Catalysed by nucleoside triphosphate diphosphatase: mazG; nucleoside triphosphate pyrophosphatase: maf.
- CTP => dCTP. CTP + Formate <=> dCTP + CO2 + H2O (R11636, EC 1.1.98.6). Catalysed by ribonucleoside-triphosphate reductase (formate): nrdD.
- dIDP <=> dITP. ATP + dIDP <=> ADP + dITP (R03530, EC 2.7.4.6). Catalysed by nucleoside-diphosphate kinase: ndk.
- 2'-Deoxyinosine 5'-phosphate => Deoxyinosine. 2'-Deoxyinosine 5'-phosphate + H2O <=> Deoxyinosine + Orthophosphate (R12958, EC 3.1.3.5, 3.1.3.89). Catalysed by 5'-nucleotidase: nagD; 5'/3'-nucleotidase: surE; 5'-deoxynucleotidase: yfbR.
- Deoxyinosine <=> Hypoxanthine. Deoxyinosine + Orthophosphate <=> Hypoxanthine + 2-Deoxy-D-ribose 1-phosphate (R02748, EC 2.4.2.1). Catalysed by purine-nucleoside phosphorylase: deoD.
- XTP => XDP. XTP + H2O <=> XDP + Orthophosphate (R12589, EC 3.6.1.73). Catalysed by inosine/xanthosine triphosphatase: yjjX (H2Z33_04720).
- ITP => IDP. ITP + H2O <=> IDP + Orthophosphate (R00719, EC 3.6.1.73). Catalysed by inosine/xanthosine triphosphatase: yjjX.
- IDP <=> ITP. ATP + IDP <=> ADP + ITP (R00722, EC 2.7.4.6). Catalysed by nucleoside-diphosphate kinase: ndk.
- dAMP <=> dADP. ATP + dAMP <=> ADP + dADP (R01547, EC 2.7.4.3). Catalysed by adenylate kinase: adk.
- dAMP => Deoxyadenosine. dAMP + H2O <=> Deoxyadenosine + Orthophosphate (R02088, EC 3.1.3.5, 3.1.3.89). Catalysed by 5'-nucleotidase: nagD; 5'/3'-nucleotidase: surE; 5'-deoxynucleotidase: yfbR.
- Deoxyadenosine => Deoxyinosine. Deoxyadenosine + H2O <=> Deoxyinosine + Ammonia (R02556, EC 3.5.4.4). Catalysed by adenosine deaminase: add.
- Deoxyadenosine <=> Adenine. Deoxyadenosine + Orthophosphate <=> Adenine + 2-Deoxy-D-ribose 1-phosphate (R02557, EC 2.4.2.1). Catalysed by purine-nucleoside phosphorylase: deoD.

This pathway is Nucleotide metabolism - Enterobacter sp. YSU.
KEGG pathway enty01232
Class: Pathway map

Modules complete in this genome:
- Adenine ribonucleotide biosynthesis, IMP => ADP,ATP (M00049)
- Guanine ribonucleotide biosynthesis, IMP => GDP,GTP (M00050)
- Pyrimidine ribonucleotide biosynthesis, UMP => UDP/UTP,CDP/CTP (M00052)
- Deoxyribonucleotide biosynthesis, ADP/GDP/CDP/UDP => dATP/dGTP/dCTP/dUTP (M00053)
- Pyrimidine deoxyribonucleotide biosynthesis, UDP => dTTP (M00938)
